Lreu_MM2_3 (Lactobacillus_reuteri_MM41A_GEM): Alternate Carbon Metabolism
Organism: Limosilactobacillus reuteri
57 reactions and 99 genes.
The model file names no subsystems; reactions are grouped by the subsystem or pathway that their identifiers have in BiGG, VMH, KEGG or MetaCyc, so a group may be only a fragment of its pathway.

1. Adenosine hydrolase, EC 3.2.2.1, 3.2.2.7, 3.2.2.8
   Adenosine + H2O -> Adenine + D-Ribose  (cytosol)
   Genes: HMPREF0535_RS01610 or lp_2825_missing or HMPREF0535_RS03530

2. Ribokinase, EC 2.7.1.15
   ATP + D-Ribose -> ADP + H+ + Alpha-D-Ribose 5-phosphate  (cytosol)
   Genes: (HMPREF0535_RS05485 or (lp_3660_missing or lp_0500_missing or HMPREF0535_RS08570)) or (HMPREF0535_RS07815 or HMPREF0535_RS05485)

3. Phosphopentomutase, EC 5.4.2.-, 5.4.2.2, 5.4.2.7
   Alpha-D-Ribose 1-phosphate <-> Alpha-D-Ribose 5-phosphate  (cytosol)
   Genes: HMPREF0535_RS03580 or HMPREF0535_RS07925

4. Ribose 5-phosphate phosphatase
   H2O + Alpha-D-Ribose 5-phosphate -> Phosphate + D-Ribose  (cytosol)
   Genes: b2293_missing or b2690_missing or HMPREF0535_RS04790 or HMPREF0535_RS04700 or HMPREF0535_RS08140

5. Alcohol dehydrogenase (glycerol), EC 1.1.1.21, 1.1.1.72
   D-Glyceraldehyde + H+ + NADH <-> Glycerol + NAD+  (cytosol)
   Genes: ((HMPREF0535_RS01290 or (HMPREF0535_RS00815 or HMPREF0535_RS05920)) or (HMPREF0535_RS01290 or lp_1665_missing)) or (HMPREF0535_RS05690 or HMPREF0535_RS01290)

6. Glycerol dehydrogenase, EC 1.1.1.6
   Glycerol + NAD+ -> Dihydroxyacetone + H+ + NADH  (cytosol)
   Genes: HMPREF0535_RS02515

7. Dihydroxyacetone phosphotransferase, EC 2.7.1.121
   Dihydroxyacetone + Phosphoenolpyruvate -> Dihydroxyacetone phosphate + Pyruvate  (cytosol)
   Genes: ((HMPREF0535_RS00035 and LLMG_RS01350_missing and LLMG_RS01335_missing and LLMG_RS01355_missing and HMPREF0535_RS05210) or (b2415_missing and b1198_missing and b1200_missing and HMPREF0535_RS00030 and b1199_missing)) or (((lp_0166_missing and lp_0169_missing) and lp_0170_missing and HMPREF0535_RS00035 and HMPREF0535_RS05210) or ((lp_0168_missing and lp_0169_missing) and lp_0170_missing and HMPREF0535_RS00035 and HMPREF0535_RS05210))

8. Alkaline phosphatase, EC 3.1.3.-, 3.1.3.1, 3.1.3.2
   Dihydroxyacetone phosphate + H2O -> Dihydroxyacetone + Phosphate  (cytosol)
   Genes: HMPREF0535_RS02175 or HMPREF0535_RS02510

9. Glycerol-3-phosphate dehydrogenase (NADP), EC 1.1.1.94
   Glycerol 3-phosphate + NADP+ <-> Dihydroxyacetone phosphate + H+ + NADPH  (cytosol)
   Genes: HMPREF0535_RS05675

10. Tagatose-bisphosphate aldolase, EC 4.1.2.40
   D-Tagatose 1,6-biphosphate <-> Dihydroxyacetone phosphate + Glyceraldehyde 3-phosphate  (cytosol)
   Genes: (b3132_missing and HMPREF0535_RS08200) or (b2095_missing and b2096_missing)

11. Glycerol kinase, EC 2.7.1.30
   ATP + Glycerol -> ADP + Glycerol 3-phosphate + H+  (cytosol)
   Genes: (LLMG_RS05335_missing or HMPREF0535_RS07540) or (lp_0834_missing or HMPREF0535_RS07540)

12. Glycerol-3-phosphatase, EC 3.1.3.21
   Glycerol 3-phosphate + H2O -> Glycerol + Phosphate  (cytosol)
   Genes: HMPREF0535_RS04790 or HMPREF0535_RS04700

13. L-arabinose isomerase, EC 5.3.1.4, 5.3.1.5
   L-Arabinose <-> L-Ribulose  (cytosol)
   Genes: HMPREF0535_RS05095

14. L-ribulokinase (L-ribulose), EC 2.7.1.16
   ATP + L-Ribulose -> ADP + H+ + L-Ribulose 5-phosphate  (cytosol)
   Genes: HMPREF0535_RS05105

15. L-ribulose-phosphate 4-epimerase, EC 5.1.3.4
   L-Ribulose 5-phosphate <-> D-Xylulose 5-phosphate  (cytosol)
   Genes: b4198_missing or HMPREF0535_RS05100 or b3583_missing

16. 6-phospho-beta-glucosidase
   6-Phospho-beta-D-glucosyl-(1,4)-D-glucose + H2O -> D-Glucose 6-phosphate + D-Glucose  (cytosol)
   Genes: HMPREF0535_RS02860

17. Phosphoglucomutase, EC 5.4.2.2, 5.4.2.5, 5.4.2.8
   D-Glucose 1-phosphate <-> D-Glucose 6-phosphate  (cytosol)
   Genes: (HMPREF0535_RS05460 or (b0688_missing or b2690_missing or HMPREF0535_RS03310)) or HMPREF0535_RS05630

18. D-glucose O-acetyltransferase, EC 2.3.1.79
   Acetyl-CoA + D-Glucose <-> 6-Acetyl-D-glucose + CoA  (cytosol)
   Genes: HMPREF0535_RS05090

19. maltose phosphorylase
   Phosphate + Trehalose <-> Beta D Glucose 1 phosphate + D-Glucose  (cytosol)
   Genes: HMPREF0535_RS03305

20. Cytidine hydrolase, EC 3.2.2.3, 3.2.2.8
   Cytidine + H2O -> Cytosine + D-Ribose  (cytosol)
   Genes: HMPREF0535_RS03845 or b2162_missing or HMPREF0535_RS03530

21. 2,5-diketo-D-gluconate reductase
   2,5-diketo-D-gluconate + H+ + NADPH -> 2-Dehydro-L-gulonate + NADP+  (cytosol)
   Genes: (HMPREF0535_RS02805 or b0207_missing) or (HMPREF0535_RS02805 or HMPREF0535_RS02240 or HMPREF0535_RS05085 or HMPREF0535_RS04165)

22. 2,5-diketo-D-gluconate reductase (NADH)
   2,5-diketo-D-gluconate + H+ + NADH -> 5-Dehydro-D-gluconate + NAD+  (cytosol)
   Genes: HMPREF0535_RS02805 or HMPREF0535_RS02240 or HMPREF0535_RS05085 or HMPREF0535_RS04165

23. 2,5-diketo-D-gluconate reductase (NADPH), EC 1.1.1.-, 1.1.1.215
   2,5-diketo-D-gluconate + H+ + NADPH -> 5-Dehydro-D-gluconate + NADP+  (cytosol)
   Genes: HMPREF0535_RS02805 or HMPREF0535_RS02240 or HMPREF0535_RS05085 or HMPREF0535_RS04165

24. Deoxyribokinase, EC 2.7.1.15
   ATP + Deoxyribose -> 2-Deoxy-D-ribose 5-phosphate + ADP + H+  (cytosol)
   Genes: (HMPREF0535_RS05485 or (lp_0500_missing or HMPREF0535_RS08570 or lp_3660_missing)) or (HMPREF0535_RS07815 or HMPREF0535_RS05485)

25. Deoxyribose-phosphate aldolase, EC 4.1.2.4
   2-Deoxy-D-ribose 5-phosphate -> Acetaldehyde + Glyceraldehyde 3-phosphate  (cytosol)
   Genes: HMPREF0535_RS03575

26. aldehyde dehydrogenase (acetaldehyde, NAD), EC 1.2.1.3, 1.2.1.5
   Acetaldehyde + H2O + NAD+ -> Acetate + 2 H+ + NADH  (cytosol)
   Genes: HMPREF0535_RS05920

27. Phosphopentomutase 2 (deoxyribose), EC 5.4.2.7
   2-Deoxy-D-ribose 1-phosphate <-> 2-Deoxy-D-ribose 5-phosphate  (cytosol)
   Genes: HMPREF0535_RS03580 or HMPREF0535_RS07925

28. Erythrose-4-phosphate phosphatase
   D-Erythrose 4-phosphate + H2O -> D-erythrose + Phosphate  (cytosol)
   Genes: b3826_missing or b2293_missing or HMPREF0535_RS04790 or b2690_missing or b1727_missing

29. D-fructose 1-phosphate phosphatase
   D-Fructose 1-phosphate + H2O -> D-Fructose + Phosphate  (cytosol)
   Genes: HMPREF0535_RS04790 or b2690_missing or b2293_missing or HMPREF0535_RS08140

30. Glucosamine-6-phosphate deaminase, EC 3.5.99.6
   D-Glucosamine 6-phosphate + H2O -> D-Fructose 6-phosphate + Ammonium  (cytosol)
   Genes: HMPREF0535_RS07360

31. D-fructose 6-phosphate phosphatase
   D-Fructose 6-phosphate + H2O -> D-Fructose + Phosphate  (cytosol)
   Genes: b2293_missing or HMPREF0535_RS08140 or HMPREF0535_RS04790 or b2690_missing or b3826_missing

32. mannitol-1-phosphate 5-dehydrogenase, EC 1.1.1.17
   D-Mannitol 1-phosphate + NAD+ <-> D-Fructose 6-phosphate + H+ + NADH  (cytosol)
   Genes: HMPREF0535_RS02350

33. Mannose-6-phosphate isomerase, EC 5.3.1.8
   D-Mannose 6-phosphate <-> D-Fructose 6-phosphate  (cytosol)
   Genes: HMPREF0535_RS01220

34. a galactosidase melibiose, EC 3.2.1.22
   H2O [cytosol] + Melibiose [default] -> D-Galactose [cytosol] + D-Glucose [cytosol]
   Genes: HMPREF0535_RS04010

35. Galactokinase, EC 2.7.1.6
   ATP + D-Galactose <-> ADP + Alpha-D-Galactose 1-phosphate + H+  (cytosol)
   Genes: HMPREF0535_RS02195

36. Gamma-glutamyl-gamma-aminobutyric acid hydrolase, EC 3.5.1.94
   Gamma-glutamyl-gamma aminobutyric acid + H2O -> 4-Aminobutanoate + L-Glutamate  (cytosol)
   Genes: HMPREF0535_RS03345

37. Gluconokinase, EC 2.7.1.12
   ATP + D Gluconate -> 6-Phospho-D-gluconate + ADP + H+  (cytosol)
   Genes: HMPREF0535_RS07245

38. B-galactosidase, EC 3.2.1.108, 3.2.1.23
   H2O + Lactose -> D-Galactose + D-Glucose  (cytosol)
   Genes: (HMPREF0535_RS06095 and HMPREF0535_RS06090) or (HMPREF0535_RS06090 or HMPREF0535_RS07630)

39. Maltodextrin glucosidase (maltoheptaose), EC 3.2.1.20
   H2O + Maltoheptaose -> D-Glucose + Maltohexaose  (cytosol)
   Genes: HMPREF0535_RS01395

40. Maltodextrin glucosidase (maltohexaose), EC 3.2.1.20
   H2O + Maltohexaose -> D-Glucose + Maltopentaose  (cytosol)
   Genes: HMPREF0535_RS01395

41. Maltodextrin glucosidase (maltopentaose), EC 3.2.1.20, 3.2.1.74
   H2O + Maltopentaose -> D-Glucose + Maltotetraose  (cytosol)
   Genes: HMPREF0535_RS01395

42. Maltodextrin glucosidase (maltotetraose)
   H2O + Maltotetraose -> D-Glucose + Maltotriose  (cytosol)
   Genes: HMPREF0535_RS01395

43. Maltodextrin glucosidase (maltotriose), EC 3.2.1.20
   H2O + Maltotriose -> D-Glucose + Maltose  (cytosol)
   Genes: HMPREF0535_RS01395

44. Maltose O-acetyltransferase, EC 2.3.1.79
   Acetyl-CoA + Maltose -> Acetyl-maltose + CoA  (cytosol)
   Genes: ((HMPREF0535_RS05410 or LLMG_RS08595_missing) or HMPREF0535_RS05090) or (lp_2550_missing or lp_2878_missing or HMPREF0535_RS05090)

45. phosphoglycolate phosphatase, EC 3.1.3.18
   2-Phosphoglycolate + H2O -> Glycolate + Phosphate  (cytosol)
   Genes: HMPREF0535_RS01580

46. phosphomannomutase, EC 5.4.2.8
   D-Mannose 1-phosphate [default] <-> D-Mannose 6-phosphate [cytosol]
   Genes: HMPREF0535_RS05630

47. Mannose 6-phosphate phosphatase
   H2O + D-Mannose 6-phosphate -> D-Mannose + Phosphate  (cytosol)
   Genes: HMPREF0535_RS08140 or HMPREF0535_RS04790 or b1727_missing or b3826_missing

48. propanediol dehydratase, EC 4.2.1.28
   (R)-Propane-1,2-diol -> H2O + Propanal  (cytosol)
   Genes: HMPREF0535_RS02040 and HMPREF0535_RS02045 and HMPREF0535_RS02050

49. Phosphate acetyltransferase, EC 2.3.1.222, 2.3.1.8
   Phosphate + Propanoyl-CoA -> CoA + Propanoyl phosphate  (cytosol)
   Genes: HMPREF0535_RS05515 or HMPREF0535_RS02015

50. alpha-glucoside glucohydrolase, EC 2.4.1.10, 2.4.1.4, 2.4.1.9
   H2O [cytosol] + Sucrose [default] -> D-Fructose [cytosol] + D-Glucose [cytosol]
   Genes: HMPREF0535_RS04670

51. Trehalose-6-phosphate hydrolase, EC 3.2.1.122, 3.2.1.93
   H2O + Alpha,alpha'-Trehalose 6-phosphate -> D-Glucose 6-phosphate + D-Glucose  (cytosol)
   Genes: HMPREF0535_RS03445

52. UDPglucose 4-epimerase, EC 5.1.3.2
   UDPglucose <-> UDPgalactose  (cytosol)
   Genes: HMPREF0535_RS05830 or lp_1200_missing or lp_2105_missing or lp_3481_missing

53. Ureidoglycolate dehydrogenase, EC 1.1.1.154, 1.1.1.350
   NAD+ + (-)-Ureidoglycolate -> H+ + NADH + Oxalureate  (cytosol)
   Genes: HMPREF0535_RS06860

54. Uridine hydrolase, EC 3.2.2.3
   H2O + Uridine -> D-Ribose + Uracil  (cytosol)
   Genes: HMPREF0535_RS03845 or b2162_missing or HMPREF0535_RS03530

55. Xylulokinase, EC 2.7.1.17
   ATP + D-Xylulose -> ADP + H+ + D-Xylulose 5-phosphate  (cytosol)
   Genes: (b0063_missing or HMPREF0535_RS07245) or HMPREF0535_RS05390

56. Formyl-CoA Transferase, EC 2.8.3.16
   Formyl-CoA(4-) + Oxalate <-> Formate + Oxalyl-CoA  (cytosol)
   Genes: HMPREF0535_RS05030

57. Oxalyl-CoA decarboxylase, EC 4.1.1.8
   H+ + Oxalyl-CoA -> CO2 + Formyl-CoA(4-)  (cytosol)
   Genes: HMPREF0535_RS05035